v4.1.2 (Halion1/dFBA-Y.lipo): Glyoxylate and dicarboxylate metabolism
Organism: Yarrowia lipolytica
35 reactions and 41 genes.

- 2 acetyl-CoA -> acetoacetyl-CoA + coenzyme A in the cytoplasm. acetyl-CoA C-acetyltransferase (EC 2.3.1.9), encoded by YALI0B08536g or YALI0E11099g.
- 2 hydrogen peroxide -> 2 H2O + oxygen in the cytoplasm. catalase (EC 1.11.1.6), encoded by YALI0E34265g or YALI0E34749g or YALI0F30987g. PMID 3536508.
- 2 hydrogen peroxide -> 2 H2O + oxygen in the peroxisome. catalase (EC 1.11.1.6), encoded by YALI0E34265g or YALI0E34749g or YALI0F30987g. PMID 9931255.
- citrate <-> cis-aconitate + H2O in the cytoplasm. citrate to cis-aconitate(3-), cytoplasmic (EC 4.2.1.3), encoded by YALI0D09361g or YALI0E14949g. PMID 15975908.
- cis-aconitate + H2O <-> isocitrate in the cytoplasm. cis-aconitate(3-) to isocitrate (EC 4.2.1.3), encoded by YALI0D09361g or YALI0E14949g. PMID 15975908.
- isocitrate -> glyoxylate + succinate in the cytoplasm. isocitrate lyase (EC 4.1.3.1, 4.1.3.30), encoded by YALI0C16885g or YALI0F31999g.
- glyoxylate + L-alanine -> L-glycine + pyruvate in the cytoplasm. alanine glyoxylate aminotransferase (EC 2.6.1.44), encoded by YALI0E16643g. Reaction included due to bidirectional BLAST with S. cerevisiae gene, added by getModelFromHomology
- L-serine + THF <-> 5,10-methylenetetrahydrofolate + H2O + L-glycine in the cytoplasm. glycine hydroxymethyltransferase (EC 2.1.2.1), encoded by YALI0D22484g or YALI0E16346g. PMID 8852837.
- acetyl-CoA + glyoxylate + H2O -> (S)-malate + coenzyme A + H+ in the cytoplasm. malate synthase (EC 2.3.3.9), encoded by YALI0D19140g or YALI0E15708g.
- (S)-malate + NAD <-> H+ + NADH + oxaloacetate in the cytoplasm. malate dehydrogenase, cytoplasmic (EC 1.1.1.37), encoded by YALI0E14190g. PMID 11914276. Reaction included due to bidirectional BLAST with S. cerevisiae gene, added by getModelFromHomology
- ammonium + ATP + L-glutamate -> ADP + H+ + L-glutamine + phosphate in the cytoplasm. glutamine synthetase (EC 6.3.1.2), encoded by YALI0F00506g. PMID 9611819. Reaction included due to bidirectional BLAST with S. cerevisiae gene, added by getModelFromHomology
- L-serine + THF <-> 5,10-methylenetetrahydrofolate + H2O + L-glycine in the mitochondrion. glycine hydroxymethyltransferase (EC 2.1.2.1), encoded by YALI0D22484g or YALI0E16346g. PMID 22672422, 8852837.
- L-glycine + NAD + THF -> 5,10-methylenetetrahydrofolate + ammonium + carbon dioxide + NADH in the mitochondrion. glycine cleavage system (EC 1.4.4.2, 1.8.1.4, 2.1.2.10), encoded by YALI0E00242g and YALI0F02849g and YALI0D20768g and YALI0A09856g. Reaction included due to orthology and bidirectional BLAST with S. cerevisiae gene, added by getModelFromHomology, manual curated grRules
- H+ + L-glycine + lipoamide -> carbon dioxide + S(8)-aminomethyldihydrolipoamide in the mitochondrion. glycine-cleavage complex (lipoamide) (EC 1.4.4.2, 1.8.1.4, 2.1.2.10), encoded by YALI0E00242g and YALI0F02849g and YALI0D20768g and YALI0A09856g. Reaction included due to orthology and bidirectional BLAST with S. cerevisiae gene, added by getModelFromHomology, manual curated grRules
- S(8)-aminomethyldihydrolipoamide + THF -> 5,10-methylenetetrahydrofolate + ammonium + dihydrolipoamide in the mitochondrion. glycine-cleavage system (lipoamide) (EC 1.4.4.2, 1.8.1.4, 2.1.2.10), encoded by YALI0E00242g and YALI0F02849g and YALI0D20768g and YALI0A09856g. Reaction included due to orthology and bidirectional BLAST with S. cerevisiae gene, added by getModelFromHomology, manual curated grRules
- dihydrolipoamide + NAD -> H+ + lipoamide + NADH in the mitochondrion. glycine-cleavage complex (lipoamide) (EC 1.2.4.2, 1.4.4.2, 1.8.1.4, 2.1.2.10, 2.3.1.61), encoded by YALI0E00242g and YALI0F02849g and YALI0D20768g and YALI0A09856g. Reaction included due to orthology and bidirectional BLAST with S. cerevisiae gene, added by getModelFromHomology, manual curated grRules
- 2-oxoglutarate + H+ + lipoamide -> carbon dioxide + S(8)-succinyldihydrolipoamide in the mitochondrion. oxoglutarate dehydrogenase (lipoamide) (EC 1.2.4.2, 1.8.1.4, 2.3.1.61), encoded by YALI0E16929g and YALI0D20768g and YALI0E33517g. PMID 10224250. Reaction included due to bidirectional BLAST with S. cerevisiae gene, added by getModelFromHomology
- coenzyme A + S(8)-succinyldihydrolipoamide -> dihydrolipoamide + succinyl-CoA in the mitochondrion. oxoglutarate dehydrogenase (dihydrolipoamide S-succinyltransferase) (EC 1.2.4.2, 1.8.1.4, 2.3.1.61), encoded by YALI0E16929g and YALI0D20768g and YALI0E33517g. PMID 2178788. Reaction included due to bidirectional BLAST with S. cerevisiae gene, added by getModelFromHomology
- H+ + L-glycine + lipoylprotein -> carbon dioxide + S(8)-aminomethyldihydrolipoylprotein in the mitochondrion. glycine-cleavage complex (lipoylprotein) (EC 1.4.4.2, 1.8.1.4, 2.1.2.10), encoded by YALI0E00242g and YALI0F02849g and YALI0D20768g and YALI0A09856g. Reaction included due to orthology and bidirectional BLAST with S. cerevisiae gene, added by getModelFromHomology, manual curated grRules
- S(8)-aminomethyldihydrolipoylprotein + THF -> 5,10-methylenetetrahydrofolate + ammonium + dihydrolipoylprotein in the mitochondrion. glycine-cleavage complex (lipoylprotein) (EC 1.4.4.2, 1.8.1.4, 2.1.2.10), encoded by YALI0E00242g and YALI0F02849g and YALI0D20768g and YALI0A09856g. Reaction included due to orthology and bidirectional BLAST with S. cerevisiae gene, added by getModelFromHomology, manual curated grRules
- dihydrolipoylprotein + NAD -> H+ + lipoylprotein + NADH in the mitochondrion. glycine-cleavage complex (lipoylprotein) (EC 1.4.4.2, 1.8.1.4, 2.1.2.10), encoded by YALI0E00242g and YALI0F02849g and YALI0D20768g and YALI0A09856g. Reaction included due to orthology and bidirectional BLAST with S. cerevisiae gene, added by getModelFromHomology, manual curated grRules
- (S)-malate + NAD <-> H+ + NADH + oxaloacetate in the mitochondrion. malate dehydrogenase (EC 1.1.1.37), encoded by YALI0D16753g or YALI0E14190g. PMID 9175438.
- H2O + oxaloacetate + propionyl-CoA -> 2-methylcitrate + coenzyme A + H+ in the mitochondrion. 2-methylcitrate synthase (EC 2.3.3.1), encoded by YALI0E00638g or YALI0E02684g. PMID 16332871.
- acetyl-CoA + H2O + oxaloacetate -> citrate + coenzyme A + H+ in the mitochondrion. citrate synthase (EC 2.3.3.1), encoded by YALI0E00638g or YALI0E02684g. PMID 9140965. Reaction included due to orthology and bidirectional BLAST with S. cerevisiae gene, added by getModelFromHomology
- citrate <-> cis-aconitate + H2O in the mitochondrion. citrate to cis-aconitate(3-) (EC 4.2.1.3), encoded by YALI0D09361g or YALI0E14949g. PMID 21623372.
- cis-aconitate + H2O <-> isocitrate in the mitochondrion. cis-aconitate(3-) to isocitrate (EC 4.2.1.3), encoded by YALI0D09361g or YALI0E14949g. PMID 21623372.
- acetyl-CoA + glyoxylate + H2O -> (S)-malate + coenzyme A + H+ in the peroxisome. malate synthase (EC 2.3.3.9), encoded by YALI0D19140g or YALI0E15708g. PMID 11846793.
- (S)-malate + NAD <-> H+ + NADH + oxaloacetate in the peroxisome. malate dehydrogenase, peroxisomal (EC 1.1.1.37), encoded by YALI0D16753g or YALI0E14190g. PMID 9175438. Reaction included due to bidirectional BLAST with S. cerevisiae gene, added by getModelFromHomology
- acetyl-CoA + H2O + oxaloacetate -> coenzyme A + H+ + citrate in the peroxisome. citrate synthase, peroxisomal (EC 2.3.3.16), encoded by YALI0E00638g or YALI0E02684g. PMID 10587442. Reaction included due to bidirectional BLAST with S. cerevisiae gene, added by getModelFromHomology
- (2S,3R)-3-hydroxybutane-1,2,3-tricarboxylic acid -> pyruvate + succinate in the mitochondrion. methylisocitrate lyase (EC 4.1.3.30), encoded by YALI0C16885g or YALI0F31999g. PMID 16332871.
- coenzyme A + NAD + pyruvate -> acetyl-CoA + carbon dioxide + NADH in the mitochondrion. pyruvate dehydrogenase (EC 1.2.4.1, 1.8.1.4, 2.3.1.12), encoded by YALI0E27005g and YALI0F20702g and YALI0D20768g and YALI0B09845g and YALI0D23683g. PMID 8433986. Reaction included due to orthology and bidirectional BLAST with S. cerevisiae gene, added by getModelFromHomology, manual curated grRules
- 2 acetyl-CoA -> acetoacetyl-CoA + coenzyme A in the mitochondrion. acetyl-CoA C-acetyltransferase (EC 2.3.1.9), encoded by YALI0B08536g or YALI0E11099g.
- H2O + N-formyl-L-kynurenine -> formate + H+ + L-kynurenine in the cytoplasm. N-formyl-L-kynurenine amidohydrolase (EC 3.5.1.9), encoded by YALI0C06732g or YALI0E03806g. PMID 18205391. Reaction included due to orthology with S. cerevisiae gene, added by getModelFromHomology
- formate + NAD -> carbon dioxide + NADH in the cytoplasm. formate dehydrogenase (EC 1.2.1.2), encoded by YALI0A12353g or YALI0B19976g or YALI0B22506g or YALI0C08074g or YALI0C14344g or YALI0E14256g or YALI0E15840g or YALI0F13937g or YALI0F15983g or YALI0F28765g. Reaction included due to bidirectional BLAST with S. cerevisiae gene, added by getModelFromHomology
- 5,10-methenyl-THF + H2O -> 5-formyltetrahydrofolic acid + H+ in the mitochondrion. tetrahydrofolate aminomethyltransferase (EC 1.4.4.2, 1.8.1.4, 2.1.2.10), encoded by YALI0E00242g and YALI0F02849g and YALI0D20768g and YALI0A09856g. Reaction included due to orthology and bidirectional BLAST with S. cerevisiae gene, added by getModelFromHomology, manual curated grRules

Genes: YALI0E00638g, YALI0E02684g, YALI0B08536g, YALI0E11099g, YALI0E16643g, YALI0E34265g, YALI0E34749g, YALI0F30987g, YALI0D09361g, YALI0E14949g, YALI0A12353g, YALI0B19976g, YALI0B22506g, YALI0C08074g, YALI0C14344g, YALI0E14256g, YALI0E15840g, YALI0F13937g, YALI0F15983g, YALI0F28765g, YALI0F00506g, YALI0E00242g, YALI0F02849g, YALI0D20768g, YALI0A09856g, YALI0D22484g, YALI0E16346g, YALI0C16885g, YALI0F31999g, YALI0D16753g, YALI0E14190g, YALI0D19140g, YALI0E15708g, YALI0C06732g, YALI0E03806g, YALI0E16929g, YALI0E33517g, YALI0E27005g, YALI0F20702g, YALI0B09845g, YALI0D23683g